209053.3 (emmamglass/ProbioticsAndWomensHealth): Limonene and pinene degradation
Organism: Capnocytophaga sp. ChDC OS43
5 reactions and 2 genes.
The model file names no subsystems; reactions are grouped by the subsystem or pathway that their identifiers have in BiGG, VMH, KEGG or MetaCyc, so a group may be only a fragment of its pathway.
Identifiers like apra:G3A50_17825 are KEGG genes, often of other species, which seem to stand in for this genome's matching genes.

1. limonene,NADPH:oxygen oxidoreductase, EC 1.14.13.107
   (+)-Limonene + NADPH + O2 + H+ → Limonene oxide + H2O + NADP  (cytosol)
   Genes: apra:G3A50_17825

2. (S)-limonene,NADH:oxygen oxidoreductase, EC 1.14.13.107
   Limonene + NADH + O2 + H+ → (4S)-Limonene-1,2-epoxide + H2O + NAD  (cytosol)
   Genes: apra:G3A50_17825

3. Limonene 1,2-Monooxygenase, EC 1.14.13.107
   NADH + O2 + H+ + (+)-Limonene → H2O + NAD + Limonene oxide  (cytosol)
   Genes: apra:G3A50_17825

4. (S)-limonene,NADPH:oxygen oxidoreductase, EC 1.14.13.107
   NADPH + O2 + H+ + Limonene → H2O + NADP + (4S)-Limonene-1,2-epoxide  (cytosol)
   Genes: apra:G3A50_17825

5. Perillyl-alcohol:NAD+ oxidoreductase, EC 1.1.1.144
   Perillyl alcohol + NAD ⇌ Perillaldehyde + NADH + H+  (cytosol)
   Genes: ag:AAC25032